Pathway: Metabolic pathways - Achromobacter xylosoxidans NBRC 15126 = ATCC 27061 (part 1 of 5)
KEGG pathway axn01100
Organism: Achromobacter xylosoxidans NBRC 15126 = ATCC 27061 (Prokaryotes > Bacteria > Betaproteobacteria > Achromobacter)
Projected from a reference pathway through KEGG orthologs, so not all of it need apply to this organism.
Only part of this genome's gene assignments is listed here.
Class: Pathway map

## Fatty acid biosynthesis, elongation (module M00083, complete in this genome)
Step 1: Acetyl-[acyl-carrier protein] + Malonyl-[acyl-carrier protein] <=> Acetoacetyl-[acp]. Reaction R04355.
Step 2: Acetoacetyl-[acp] <=> (3R)-3-Hydroxybutanoyl-[acyl-carrier protein]. (3R)-3-Hydroxybutanoyl-[acyl-carrier protein] + NADP+ <=> Acetoacetyl-[acp] + NADPH + H+ (R04533, EC 1.1.1.100). Catalysed by 3-oxoacyl-[acyl-carrier protein] reductase: AX27061_3937, AX27061_4275, AX27061_5637.
Step 3: (3R)-3-Hydroxybutanoyl-[acyl-carrier protein] <=> But-2-enoyl-[acyl-carrier protein]. (3R)-3-Hydroxybutanoyl-[acyl-carrier protein] <=> But-2-enoyl-[acyl-carrier protein] + H2O (R04428, EC 4.2.1.59). Catalysed by 3-hydroxyacyl-[acyl-carrier-protein] dehydratase: AX27061_2502.
Step 4: But-2-enoyl-[acyl-carrier protein] <=> Butyryl-[acp]. Butyryl-[acp] + NAD+ <=> But-2-enoyl-[acyl-carrier protein] + NADH + H+ (R04429, EC 1.3.1.9). Catalysed by enoyl-[acyl-carrier protein] reductase / trans-2-enoyl-CoA reductase (NAD+): AX27061_2665; enoyl-[acyl-carrier protein] reductase II: AX27061_4825.
Step 5: Butyryl-[acp] + Malonyl-[acyl-carrier protein] <=> 3-Oxohexanoyl-[acp]. Reaction R04952.
Step 6: 3-Oxohexanoyl-[acp] <=> (3R)-3-Hydroxyhexanoyl-[acyl-carrier protein]. (3R)-3-Hydroxyhexanoyl-[acyl-carrier protein] + NADP+ <=> 3-Oxohexanoyl-[acp] + NADPH + H+ (R04953, EC 1.1.1.100). Catalysed by 3-oxoacyl-[acyl-carrier protein] reductase: AX27061_3937, AX27061_4275, AX27061_5637.
Step 7: (3R)-3-Hydroxyhexanoyl-[acyl-carrier protein] <=> trans-Hex-2-enoyl-[acp]. (3R)-3-Hydroxyhexanoyl-[acyl-carrier protein] <=> trans-Hex-2-enoyl-[acp] + H2O (R04954, EC 4.2.1.59). Catalysed by 3-hydroxyacyl-[acyl-carrier-protein] dehydratase: AX27061_2502.
Step 8: trans-Hex-2-enoyl-[acp] <=> Hexanoyl-[acp]. Hexanoyl-[acp] + NAD+ <=> trans-Hex-2-enoyl-[acp] + NADH + H+ (R04955, EC 1.3.1.9). Catalysed by enoyl-[acyl-carrier protein] reductase / trans-2-enoyl-CoA reductase (NAD+): AX27061_2665; enoyl-[acyl-carrier protein] reductase II: AX27061_4825.
Step 9: Hexanoyl-[acp] + Malonyl-[acyl-carrier protein] <=> 3-Oxooctanoyl-[acp]. Reaction R04957.
Step 10: 3-Oxooctanoyl-[acp] <=> (3R)-3-Hydroxyoctanoyl-[acyl-carrier protein]. (3R)-3-Hydroxyoctanoyl-[acyl-carrier protein] + NADP+ <=> 3-Oxooctanoyl-[acp] + NADPH + H+ (R04536, EC 1.1.1.100). Catalysed by 3-oxoacyl-[acyl-carrier protein] reductase: AX27061_3937, AX27061_4275, AX27061_5637.
Step 11: (3R)-3-Hydroxyoctanoyl-[acyl-carrier protein] <=> trans-Oct-2-enoyl-[acp]. (3R)-3-Hydroxyoctanoyl-[acyl-carrier protein] <=> trans-Oct-2-enoyl-[acp] + H2O (R04537, EC 4.2.1.59). Catalysed by 3-hydroxyacyl-[acyl-carrier-protein] dehydratase: AX27061_2502.
Step 12: trans-Oct-2-enoyl-[acp] <=> Octanoyl-[acp]. Octanoyl-[acp] + NAD+ <=> trans-Oct-2-enoyl-[acp] + NADH + H+ (R04958, EC 1.3.1.9). Catalysed by enoyl-[acyl-carrier protein] reductase / trans-2-enoyl-CoA reductase (NAD+): AX27061_2665; enoyl-[acyl-carrier protein] reductase II: AX27061_4825.
Step 13: Octanoyl-[acp] + Malonyl-[acyl-carrier protein] <=> 3-Oxodecanoyl-[acp]. Reaction R04960.
Step 14: 3-Oxodecanoyl-[acp] <=> (3R)-3-Hydroxydecanoyl-[acyl-carrier protein]. (3R)-3-Hydroxydecanoyl-[acyl-carrier protein] + NADP+ <=> 3-Oxodecanoyl-[acp] + NADPH (R04534, EC 1.1.1.100). Catalysed by 3-oxoacyl-[acyl-carrier protein] reductase: AX27061_3937, AX27061_4275, AX27061_5637.
Step 15: (3R)-3-Hydroxydecanoyl-[acyl-carrier protein] <=> trans-Dec-2-enoyl-[acp]. (3R)-3-Hydroxydecanoyl-[acyl-carrier protein] <=> trans-Dec-2-enoyl-[acp] + H2O (R04535, EC 4.2.1.59). Catalysed by 3-hydroxyacyl-[acyl-carrier-protein] dehydratase: AX27061_2502.
Step 16: trans-Dec-2-enoyl-[acp] <=> Decanoyl-[acp]. Decanoyl-[acp] + NAD+ <=> trans-Dec-2-enoyl-[acp] + NADH + H+ (R04961, EC 1.3.1.9). Catalysed by enoyl-[acyl-carrier protein] reductase / trans-2-enoyl-CoA reductase (NAD+): AX27061_2665; enoyl-[acyl-carrier protein] reductase II: AX27061_4825.
Step 17: Decanoyl-[acp] + Malonyl-[acyl-carrier protein] <=> 3-Oxododecanoyl-[acp]. Reaction R04963.
Step 18: 3-Oxododecanoyl-[acp] <=> (3R)-3-Hydroxydodecanoyl-[acyl-carrier protein]. (3R)-3-Hydroxydodecanoyl-[acyl-carrier protein] + NADP+ <=> 3-Oxododecanoyl-[acp] + NADPH + H+ (R04964, EC 1.1.1.100). Catalysed by 3-oxoacyl-[acyl-carrier protein] reductase: AX27061_3937, AX27061_4275, AX27061_5637.
Step 19: (3R)-3-Hydroxydodecanoyl-[acyl-carrier protein] <=> trans-Dodec-2-enoyl-[acp]. (3R)-3-Hydroxydodecanoyl-[acyl-carrier protein] <=> trans-Dodec-2-enoyl-[acp] + H2O (R04965, EC 4.2.1.59). Catalysed by 3-hydroxyacyl-[acyl-carrier-protein] dehydratase: AX27061_2502.
Step 20: trans-Dodec-2-enoyl-[acp] <=> Dodecanoyl-[acyl-carrier protein]. Dodecanoyl-[acyl-carrier protein] + NAD+ <=> trans-Dodec-2-enoyl-[acp] + NADH + H+ (R04724, EC 1.3.1.9). Catalysed by enoyl-[acyl-carrier protein] reductase / trans-2-enoyl-CoA reductase (NAD+): AX27061_2665; enoyl-[acyl-carrier protein] reductase II: AX27061_4825.
Step 21: Dodecanoyl-[acyl-carrier protein] + Malonyl-[acyl-carrier protein] <=> 3-Oxotetradecanoyl-[acp]. Reaction R04726.
Step 22: 3-Oxotetradecanoyl-[acp] <=> (3R)-3-Hydroxytetradecanoyl-[acyl-carrier protein]. (3R)-3-Hydroxytetradecanoyl-[acyl-carrier protein] + NADP+ <=> 3-Oxotetradecanoyl-[acp] + NADPH + H+ (R04566, EC 1.1.1.100). Catalysed by 3-oxoacyl-[acyl-carrier protein] reductase: AX27061_3937, AX27061_4275, AX27061_5637.
Step 23: (3R)-3-Hydroxytetradecanoyl-[acyl-carrier protein] <=> trans-Tetradec-2-enoyl-[acp]. (3R)-3-Hydroxytetradecanoyl-[acyl-carrier protein] <=> trans-Tetradec-2-enoyl-[acp] + H2O (R04568, EC 4.2.1.59). Catalysed by 3-hydroxyacyl-[acyl-carrier-protein] dehydratase: AX27061_2502.
Step 24: trans-Tetradec-2-enoyl-[acp] <=> Tetradecanoyl-[acp]. Tetradecanoyl-[acp] + NAD+ <=> trans-Tetradec-2-enoyl-[acp] + NADH + H+ (R04966, EC 1.3.1.9). Catalysed by enoyl-[acyl-carrier protein] reductase / trans-2-enoyl-CoA reductase (NAD+): AX27061_2665; enoyl-[acyl-carrier protein] reductase II: AX27061_4825.
Step 25: Tetradecanoyl-[acp] + Malonyl-[acyl-carrier protein] <=> 3-Oxohexadecanoyl-[acp]. Reaction R04968.
Step 26: 3-Oxohexadecanoyl-[acp] <=> (3R)-3-Hydroxypalmitoyl-[acyl-carrier protein]. (3R)-3-Hydroxypalmitoyl-[acyl-carrier protein] + NADP+ <=> 3-Oxohexadecanoyl-[acp] + NADPH + H+ (R04543, EC 1.1.1.100). Catalysed by 3-oxoacyl-[acyl-carrier protein] reductase: AX27061_3937, AX27061_4275, AX27061_5637.
Step 27: (3R)-3-Hydroxypalmitoyl-[acyl-carrier protein] <=> trans-Hexadec-2-enoyl-[acp]. (3R)-3-Hydroxypalmitoyl-[acyl-carrier protein] <=> trans-Hexadec-2-enoyl-[acp] + H2O (R04544, EC 4.2.1.59). Catalysed by 3-hydroxyacyl-[acyl-carrier-protein] dehydratase: AX27061_2502.
Step 28: trans-Hexadec-2-enoyl-[acp] <=> Hexadecanoyl-[acp]. Hexadecanoyl-[acp] + NAD+ <=> trans-Hexadec-2-enoyl-[acp] + NADH + H+ (R04969, EC 1.3.1.9). Catalysed by enoyl-[acyl-carrier protein] reductase / trans-2-enoyl-CoA reductase (NAD+): AX27061_2665; enoyl-[acyl-carrier protein] reductase II: AX27061_4825.

## beta-Oxidation (module M00087, complete in this genome)
Step 1: Palmitoyl-CoA <=> trans-Hexadec-2-enoyl-CoA. Reaction R01279.
Step 2: trans-Hexadec-2-enoyl-CoA <=> (S)-3-Hydroxyhexadecanoyl-CoA. (S)-3-Hydroxyhexadecanoyl-CoA <=> trans-Hexadec-2-enoyl-CoA + H2O (R04738, EC 4.2.1.17). Catalysed by enoyl-CoA hydratase: AX27061_0400; 3-hydroxyacyl-CoA dehydrogenase / enoyl-CoA hydratase / 3-hydroxybutyryl-CoA epimerase: AX27061_4355.
Step 3: (S)-3-Hydroxyhexadecanoyl-CoA <=> 3-Oxopalmitoyl-CoA. (S)-3-Hydroxyhexadecanoyl-CoA + NAD+ <=> 3-Oxopalmitoyl-CoA + NADH + H+ (R04737, EC 1.1.1.35). Catalysed by 3-hydroxyacyl-CoA dehydrogenase / enoyl-CoA hydratase / 3-hydroxybutyryl-CoA epimerase: AX27061_4355; 3-hydroxyacyl-CoA dehydrogenase: AX27061_3310.
Step 4: 3-Oxopalmitoyl-CoA <=> Tetradecanoyl-CoA + Acetyl-CoA. Reaction R03991.
Step 5: Tetradecanoyl-CoA <=> trans-Tetradec-2-enoyl-CoA. Reaction R03990.
Step 6: trans-Tetradec-2-enoyl-CoA <=> (S)-3-Hydroxytetradecanoyl-CoA. (S)-3-Hydroxytetradecanoyl-CoA <=> trans-Tetradec-2-enoyl-CoA + H2O (R04740, EC 4.2.1.17). Catalysed by enoyl-CoA hydratase: AX27061_0400; 3-hydroxyacyl-CoA dehydrogenase / enoyl-CoA hydratase / 3-hydroxybutyryl-CoA epimerase: AX27061_4355.
Step 7: (S)-3-Hydroxytetradecanoyl-CoA <=> 3-Oxotetradecanoyl-CoA. (S)-3-Hydroxytetradecanoyl-CoA + NAD+ <=> 3-Oxotetradecanoyl-CoA + NADH (R04739, EC 1.1.1.35). Catalysed by 3-hydroxyacyl-CoA dehydrogenase / enoyl-CoA hydratase / 3-hydroxybutyryl-CoA epimerase: AX27061_4355; 3-hydroxyacyl-CoA dehydrogenase: AX27061_3310.
Step 8: 3-Oxotetradecanoyl-CoA <=> Lauroyl-CoA + Acetyl-CoA. Reaction R03858.
Step 9: Lauroyl-CoA <=> 2-trans-Dodecenoyl-CoA. Reaction R03857.
Step 10: 2-trans-Dodecenoyl-CoA <=> (S)-3-Hydroxydodecanoyl-CoA. (S)-3-Hydroxydodecanoyl-CoA <=> 2-trans-Dodecenoyl-CoA + H2O (R04170, EC 4.2.1.17). Catalysed by enoyl-CoA hydratase: AX27061_0400; 3-hydroxyacyl-CoA dehydrogenase / enoyl-CoA hydratase / 3-hydroxybutyryl-CoA epimerase: AX27061_4355.
Step 11: (S)-3-Hydroxydodecanoyl-CoA <=> 3-Oxododecanoyl-CoA. (S)-3-Hydroxydodecanoyl-CoA + NAD+ <=> 3-Oxododecanoyl-CoA + NADH + H+ (R04741, EC 1.1.1.35). Catalysed by 3-hydroxyacyl-CoA dehydrogenase / enoyl-CoA hydratase / 3-hydroxybutyryl-CoA epimerase: AX27061_4355; 3-hydroxyacyl-CoA dehydrogenase: AX27061_3310.
Step 12: 3-Oxododecanoyl-CoA <=> Decanoyl-CoA + Acetyl-CoA. Reaction R04742.
Step 13: Decanoyl-CoA <=> trans-Dec-2-enoyl-CoA. Reaction R04754.
Step 14: trans-Dec-2-enoyl-CoA <=> (S)-Hydroxydecanoyl-CoA. (S)-Hydroxydecanoyl-CoA <=> trans-Dec-2-enoyl-CoA + H2O (R04744, EC 4.2.1.17). Catalysed by enoyl-CoA hydratase: AX27061_0400; 3-hydroxyacyl-CoA dehydrogenase / enoyl-CoA hydratase / 3-hydroxybutyryl-CoA epimerase: AX27061_4355.
Step 15: (S)-Hydroxydecanoyl-CoA <=> 3-Oxodecanoyl-CoA. (S)-Hydroxydecanoyl-CoA + NAD+ <=> 3-Oxodecanoyl-CoA + NADH + H+ (R04743, EC 1.1.1.35). Catalysed by 3-hydroxyacyl-CoA dehydrogenase: AX27061_3310.
Step 16: 3-Oxodecanoyl-CoA <=> Octanoyl-CoA + Acetyl-CoA. Reaction R03778.
Step 17: Octanoyl-CoA <=> trans-Oct-2-enoyl-CoA. Reaction R03777.
Step 18: trans-Oct-2-enoyl-CoA <=> (S)-3-Hydroxyoctanoyl-CoA. (S)-3-Hydroxyoctanoyl-CoA <=> trans-Oct-2-enoyl-CoA + H2O (R04746, EC 4.2.1.17). Catalysed by enoyl-CoA hydratase: AX27061_0400; 3-hydroxyacyl-CoA dehydrogenase / enoyl-CoA hydratase / 3-hydroxybutyryl-CoA epimerase: AX27061_4355.
Step 19: (S)-3-Hydroxyoctanoyl-CoA <=> 3-Oxooctanoyl-CoA. (S)-3-Hydroxyoctanoyl-CoA + NAD+ <=> 3-Oxooctanoyl-CoA + NADH + H+ (R04745, EC 1.1.1.35). Catalysed by 3-hydroxyacyl-CoA dehydrogenase / enoyl-CoA hydratase / 3-hydroxybutyryl-CoA epimerase: AX27061_4355; 3-hydroxyacyl-CoA dehydrogenase: AX27061_3310.
Step 20: 3-Oxooctanoyl-CoA <=> Hexanoyl-CoA + Acetyl-CoA. Reaction R04747.
Step 21: Hexanoyl-CoA <=> trans-Hex-2-enoyl-CoA. Hexanoyl-CoA + FAD <=> trans-Hex-2-enoyl-CoA + FADH2 (R04751, EC 1.3.8.1). Catalysed by butyryl-CoA dehydrogenase: AX27061_2597.
Step 22: trans-Hex-2-enoyl-CoA <=> (S)-Hydroxyhexanoyl-CoA. (S)-Hydroxyhexanoyl-CoA <=> trans-Hex-2-enoyl-CoA + H2O (R04749, EC 4.2.1.17). Catalysed by enoyl-CoA hydratase: AX27061_0400; 3-hydroxyacyl-CoA dehydrogenase / enoyl-CoA hydratase / 3-hydroxybutyryl-CoA epimerase: AX27061_4355.
Step 23: (S)-Hydroxyhexanoyl-CoA <=> 3-Oxohexanoyl-CoA. (S)-Hydroxyhexanoyl-CoA + NAD+ <=> 3-Oxohexanoyl-CoA + NADH + H+ (R04748, EC 1.1.1.35). Catalysed by 3-hydroxyacyl-CoA dehydrogenase / enoyl-CoA hydratase / 3-hydroxybutyryl-CoA epimerase: AX27061_4355; 3-hydroxyacyl-CoA dehydrogenase: AX27061_3310.
Step 24: 3-Oxohexanoyl-CoA <=> Butanoyl-CoA + Acetyl-CoA. Acetyl-CoA + Butanoyl-CoA <=> CoA + 3-Oxohexanoyl-CoA (R01177, EC 2.3.1.9). Catalysed by acetyl-CoA C-acetyltransferase: AX27061_0112, AX27061_0119, AX27061_2310, AX27061_3311, AX27061_4084, AX27061_4091, AX27061_4354, AX27061_4634.
Step 25: Butanoyl-CoA <=> Crotonoyl-CoA. Butanoyl-CoA + FAD <=> FADH2 + Crotonoyl-CoA (R01175, EC 1.3.8.1). Catalysed by butyryl-CoA dehydrogenase: AX27061_2597.
Step 26: Crotonoyl-CoA <=> (S)-3-Hydroxybutanoyl-CoA. (S)-3-Hydroxybutanoyl-CoA <=> Crotonoyl-CoA + H2O (R03026, EC 4.2.1.17). Catalysed by enoyl-CoA hydratase: AX27061_0400; 3-hydroxyacyl-CoA dehydrogenase / enoyl-CoA hydratase / 3-hydroxybutyryl-CoA epimerase: AX27061_4355.
Step 27: (S)-3-Hydroxybutanoyl-CoA <=> Acetoacetyl-CoA. (S)-3-Hydroxybutanoyl-CoA + NAD+ <=> Acetoacetyl-CoA + NADH + H+ (R01975, EC 1.1.1.35). Catalysed by 3-hydroxyacyl-CoA dehydrogenase / enoyl-CoA hydratase / 3-hydroxybutyryl-CoA epimerase: AX27061_4355; 3-hydroxyacyl-CoA dehydrogenase: AX27061_3310.
Step 28: Acetoacetyl-CoA <=> Acetyl-CoA. 2 Acetyl-CoA <=> CoA + Acetoacetyl-CoA (R00238, EC 2.3.1.9). Catalysed by acetyl-CoA C-acetyltransferase: AX27061_0112, AX27061_0119, AX27061_2310, AX27061_3311, AX27061_4084, AX27061_4091, AX27061_4354, AX27061_4634.

## Citrate cycle (TCA cycle, Krebs cycle) (module M00009, complete in this genome)
Step 1: Acetyl-CoA + Oxaloacetate <=> Citrate. Citrate + CoA <=> Acetyl-CoA + H2O + Oxaloacetate (R00351, EC 2.3.3.1, 2.3.3.5). Catalysed by citrate synthase: AX27061_1541, AX27061_3252, AX27061_5481, AX27061_5651; 2-methylcitrate synthase: AX27061_1532.
Step 2: Citrate <=> Isocitrate. Citrate <=> cis-Aconitate + H2O (R01325, EC 4.2.1.3). Catalysed by aconitate hydratase: AX27061_4284, AX27061_5113; aconitate hydratase 2 / 2-methylisocitrate dehydratase: AX27061_4706. Then: Isocitrate <=> cis-Aconitate + H2O (R01900, EC 4.2.1.3). Catalysed by aconitate hydratase: AX27061_4284, AX27061_5113; aconitate hydratase 2 / 2-methylisocitrate dehydratase: AX27061_4706. Alternatively: Citrate <=> Isocitrate (R01324, EC 4.2.1.3). Catalysed by aconitate hydratase: AX27061_4284, AX27061_5113; aconitate hydratase 2 / 2-methylisocitrate dehydratase: AX27061_4706.
Step 3: Isocitrate <=> 2-Oxoglutarate. Isocitrate + NADP+ <=> Oxalosuccinate + NADPH + H+ (R01899, EC 1.1.1.42). Catalysed by isocitrate dehydrogenase: AX27061_1226, AX27061_2985. Then: Oxalosuccinate <=> 2-Oxoglutarate + CO2 (R00268, EC 1.1.1.42). Catalysed by isocitrate dehydrogenase: AX27061_1226, AX27061_2985. Alternatively: Isocitrate + NADP+ <=> 2-Oxoglutarate + CO2 + NADPH + H+ (R00267, EC 1.1.1.42). Catalysed by isocitrate dehydrogenase: AX27061_1226, AX27061_2985.
Step 4: 2-Oxoglutarate + Enzyme N6-(lipoyl)lysine => [Dihydrolipoyllysine-residue succinyltransferase] S-succinyldihydrolipoyllysine. 2-Oxoglutarate + Thiamin diphosphate <=> 3-Carboxy-1-hydroxypropyl-ThPP + CO2 (R00621, EC 1.2.4.2). Catalysed by 2-oxoglutarate dehydrogenase E1 component: AX27061_1552. Then: 3-Carboxy-1-hydroxypropyl-ThPP + Enzyme N6-(lipoyl)lysine <=> [Dihydrolipoyllysine-residue succinyltransferase] S-succinyldihydrolipoyllysine + Thiamin diphosphate (R03316, EC 1.2.4.2). Catalysed by 2-oxoglutarate dehydrogenase E1 component: AX27061_1552. Alternatively: 2-Oxoglutarate + Enzyme N6-(lipoyl)lysine <=> [Dihydrolipoyllysine-residue succinyltransferase] S-succinyldihydrolipoyllysine + CO2 (R01700, EC 1.2.4.2). Catalysed by 2-oxoglutarate dehydrogenase E1 component: AX27061_1552.
Step 5: [Dihydrolipoyllysine-residue succinyltransferase] S-succinyldihydrolipoyllysine => Succinyl-CoA + Enzyme N6-(dihydrolipoyl)lysine. Succinyl-CoA + Enzyme N6-(dihydrolipoyl)lysine <=> CoA + [Dihydrolipoyllysine-residue succinyltransferase] S-succinyldihydrolipoyllysine (R02570, EC 2.3.1.61). Catalysed by 2-oxoglutarate dehydrogenase E2 component (dihydrolipoamide succinyltransferase): AX27061_1553.
Step 6: Enzyme N6-(dihydrolipoyl)lysine <=> Enzyme N6-(lipoyl)lysine. Enzyme N6-(dihydrolipoyl)lysine + NAD+ <=> Enzyme N6-(lipoyl)lysine + NADH + H+ (R07618, EC 1.8.1.4). Catalysed by dihydrolipoyl dehydrogenase: AX27061_1554, AX27061_2361, AX27061_2412, AX27061_2652, AX27061_5604.
Step 7: Succinyl-CoA <=> Succinate. ATP + Succinate + CoA <=> ADP + Orthophosphate + Succinyl-CoA (R00405, EC 6.2.1.5). Catalysed by succinyl-CoA synthetase alpha subunit: AX27061_1758; succinyl-CoA synthetase beta subunit: AX27061_1757. Alternatively: Succinyl-CoA + Acetate <=> Acetyl-CoA + Succinate (R10343, EC 2.8.3.18). Catalysed by succinyl-CoA:acetate CoA-transferase: AX27061_4685.
Step 8: Succinate <=> Fumarate. Quinone + Succinate <=> Hydroquinone + Fumarate (R02164, EC 1.3.5.1). Catalysed by succinate dehydrogenase flavoprotein subunit: AX27061_1538; succinate dehydrogenase iron-sulfur subunit: AX27061_1539; succinate dehydrogenase cytochrome b subunit: AX27061_1536; succinate dehydrogenase membrane anchor subunit: AX27061_1537.
Step 9: Fumarate <=> (S)-Malate. (S)-Malate <=> Fumarate + H2O (R01082, EC 4.2.1.2). Catalysed by fumarate hydratase, class I: AX27061_0898, AX27061_5473; fumarate hydratase, class II: AX27061_0931.
Step 10: (S)-Malate <=> Oxaloacetate. (S)-Malate + NAD+ <=> Oxaloacetate + NADH + H+ (R00342, EC 1.1.1.37). Catalysed by malate dehydrogenase: AX27061_1534. Alternatively: (S)-Malate + Quinone <=> Oxaloacetate + Hydroquinone (R00361, EC 1.1.5.4). Catalysed by malate dehydrogenase (quinone): AX27061_2926.

## Gluconeogenesis, oxaloacetate => fructose-6P (module M00003, complete in this genome)
Step 1: Oxaloacetate <=> Phosphoenolpyruvate. GTP + Oxaloacetate <=> GDP + Phosphoenolpyruvate + CO2 (R00431, EC 4.1.1.32). Catalysed by phosphoenolpyruvate carboxykinase (GTP): AX27061_2203. Alternatively: ITP + Oxaloacetate <=> IDP + Phosphoenolpyruvate + CO2 (R00726, EC 4.1.1.32). Catalysed by phosphoenolpyruvate carboxykinase (GTP): AX27061_2203.
Step 2: Phosphoenolpyruvate <=> 2-Phospho-D-glycerate. 2-Phospho-D-glycerate <=> Phosphoenolpyruvate + H2O (R00658, EC 4.2.1.11). Catalysed by enolase 1/2/3: AX27061_1518, AX27061_3303.
Step 3: 2-Phospho-D-glycerate <=> 3-Phospho-D-glycerate (R01518, EC 5.4.2.11). Catalysed by 2,3-bisphosphoglycerate-dependent phosphoglycerate mutase: AX27061_5705; 2,3-bisphosphoglycerate-dependent phosphoglycerate mutase: AX27061_4802.
Step 4: 3-Phospho-D-glycerate <=> 3-Phospho-D-glyceroyl phosphate. Reaction R01512.
Step 5: 3-Phospho-D-glyceroyl phosphate <=> D-Glyceraldehyde 3-phosphate. D-Glyceraldehyde 3-phosphate + Orthophosphate + NAD+ <=> 3-Phospho-D-glyceroyl phosphate + NADH + H+ (R01061, EC 1.2.1.12). Catalysed by glyceraldehyde 3-phosphate dehydrogenase (phosphorylating): AX27061_4923.
Step 6: D-Glyceraldehyde 3-phosphate <=> Glycerone phosphate (R01015, EC 5.3.1.1). Catalysed by triosephosphate isomerase (TIM): AX27061_1299.
Step 7: Glycerone phosphate + D-Glyceraldehyde 3-phosphate <=> D-Fructose 1,6-bisphosphate. D-Fructose 1,6-bisphosphate <=> Glycerone phosphate + D-Glyceraldehyde 3-phosphate (R01068, EC 4.1.2.13). Catalysed by fructose-bisphosphate aldolase, class II: AX27061_4874.
Step 8: D-Fructose 1,6-bisphosphate <=> D-Fructose 6-phosphate. D-Fructose 1,6-bisphosphate + H2O <=> D-Fructose 6-phosphate + Orthophosphate (R00762, EC 3.1.3.11). Catalysed by fructose-1,6-bisphosphatase I: AX27061_1785.

## Methylcitrate cycle (module M00982, complete in this genome)
Step 1: Oxaloacetate + Propanoyl-CoA <=> 2-Methylcitrate. 2-Methylcitrate + CoA <=> Propanoyl-CoA + Oxaloacetate + H2O (R00931, EC 2.3.3.5). Catalysed by 2-methylcitrate synthase: AX27061_1532.
Step 2: 2-Methylcitrate <=> 2-Methyl-trans-aconitate. Reaction R11263.
Step 3: 2-Methyl-trans-aconitate <=> (Z)-But-2-ene-1,2,3-tricarboxylate. Reaction R11264.
Step 4: (Z)-But-2-ene-1,2,3-tricarboxylate <=> (2S,3R)-3-Hydroxybutane-1,2,3-tricarboxylate. (2S,3R)-3-Hydroxybutane-1,2,3-tricarboxylate <=> (Z)-But-2-ene-1,2,3-tricarboxylate + H2O (R04425, EC 4.2.1.99). Catalysed by aconitate hydratase 2 / 2-methylisocitrate dehydratase: AX27061_4706.
Step 5: (2S,3R)-3-Hydroxybutane-1,2,3-tricarboxylate <=> Succinate. (2S,3R)-3-Hydroxybutane-1,2,3-tricarboxylate <=> Pyruvate + Succinate (R00409, EC 4.1.3.30). Catalysed by isocitrate/methylisocitrate lyase: AX27061_4595.
Step 6: Succinate <=> Fumarate. Reaction R02164 (AX27061_1538, AX27061_1539, AX27061_1536, AX27061_1537), as in step 8 of module M00009.
Step 7: Fumarate <=> (S)-Malate. Reaction R01082 (AX27061_0898, AX27061_5473, AX27061_0931), as in step 9 of module M00009.
Step 8: (S)-Malate <=> Oxaloacetate. Reaction R00342 (AX27061_1534), as in step 10 of module M00009. Alternatively: Reaction R00361 (AX27061_2926), as in step 10 of module M00009.

## Leucine degradation, leucine => acetoacetate + acetyl-CoA (module M00036, complete in this genome)
Step 1: L-Leucine <=> 4-Methyl-2-oxopentanoate. Reaction R01090.
Step 2: 4-Methyl-2-oxopentanoate + Enzyme N6-(lipoyl)lysine => [Dihydrolipoyllysine-residue (2-methylpropanoyl)transferase] S-(3-methylbutanoyl)dihydrolipoyllysine. 4-Methyl-2-oxopentanoate + Thiamin diphosphate <=> 3-Methyl-1-hydroxybutyl-ThPP + CO2 (R07601, EC 1.2.4.4). Catalysed by 2-oxoisovalerate dehydrogenase E1 component subunit alpha: AX27061_2358; 2-oxoisovalerate dehydrogenase E1 component subunit beta: AX27061_2359. Then: 3-Methyl-1-hydroxybutyl-ThPP + Enzyme N6-(lipoyl)lysine <=> [Dihydrolipoyllysine-residue (2-methylpropanoyl)transferase] S-(3-methylbutanoyl)dihydrolipoyllysine + Thiamin diphosphate (R07602, EC 1.2.4.4). Catalysed by 2-oxoisovalerate dehydrogenase E1 component subunit alpha: AX27061_2358; 2-oxoisovalerate dehydrogenase E1 component subunit beta: AX27061_2359.
Step 3: [Dihydrolipoyllysine-residue (2-methylpropanoyl)transferase] S-(3-methylbutanoyl)dihydrolipoyllysine <=> 3-Methylbutanoyl-CoA + Enzyme N6-(dihydrolipoyl)lysine. Reaction R04097.
Step 4: Enzyme N6-(dihydrolipoyl)lysine <=> Enzyme N6-(lipoyl)lysine. Reaction R07618 (AX27061_1554, AX27061_2361, AX27061_2412, AX27061_2652, AX27061_5604), as in step 6 of module M00009.
Step 5: From the product of step 3: 3-Methylbutanoyl-CoA <=> 3-Methylcrotonyl-CoA. Reaction R04095.
Step 6: 3-Methylcrotonyl-CoA <=> 3-Methylglutaconyl-CoA. ATP + 3-Methylcrotonyl-CoA + HCO3- <=> ADP + Orthophosphate + 3-Methylglutaconyl-CoA (R04138, EC 6.4.1.4). Catalysed by 3-methylcrotonyl-CoA carboxylase beta subunit: AX27061_4752.
Step 7: 3-Methylglutaconyl-CoA <=> (S)-3-Hydroxy-3-methylglutaryl-CoA. (S)-3-Hydroxy-3-methylglutaryl-CoA <=> 3-Methylglutaconyl-CoA + H2O (R02085, EC 4.2.1.18). Catalysed by methylglutaconyl-CoA hydratase: AX27061_2199.
Step 8: (S)-3-Hydroxy-3-methylglutaryl-CoA <=> Acetoacetate. (S)-3-Hydroxy-3-methylglutaryl-CoA <=> Acetyl-CoA + Acetoacetate (R01360, EC 4.1.3.4). Catalysed by hydroxymethylglutaryl-CoA lyase: AX27061_5490.

## Glyoxylate cycle (module M00012, complete in this genome)
Step 1: Acetyl-CoA + Oxaloacetate <=> Citrate. Reaction R00351 (AX27061_1541, AX27061_3252, AX27061_5481, AX27061_5651, AX27061_1532), as in step 1 of module M00009.
Step 2: Citrate <=> cis-Aconitate. Reaction R01325 (AX27061_4284, AX27061_5113, AX27061_4706), as in step 2 of module M00009.
Step 3: cis-Aconitate <=> Isocitrate. Reaction R01900 (AX27061_4284, AX27061_5113, AX27061_4706), as in step 2 of module M00009.
Step 4: Isocitrate <=> Glyoxylate. Isocitrate <=> Succinate + Glyoxylate (R00479, EC 4.1.3.1). Catalysed by isocitrate/methylisocitrate lyase: AX27061_4595.
Step 5: Acetyl-CoA + Glyoxylate <=> (S)-Malate. (S)-Malate + CoA <=> Acetyl-CoA + H2O + Glyoxylate (R00472, EC 2.3.3.9). Catalysed by malate synthase: AX27061_5949.
Step 6: (S)-Malate <=> Oxaloacetate. Reaction R00342 (AX27061_1534), as in step 10 of module M00009.

## Pimeloyl-ACP biosynthesis, BioC-BioH pathway, malonyl-ACP => pimeloyl-ACP (module M00572, complete in this genome)
Step 1: Malonyl-[acyl-carrier protein] <=> Malonyl-[acp] methyl ester. S-Adenosyl-L-methionine + Malonyl-[acyl-carrier protein] <=> S-Adenosyl-L-homocysteine + Malonyl-[acp] methyl ester (R09543, EC 2.1.1.197). Catalysed by malonyl-CoA O-methyltransferase: AX27061_5713.
Step 2: Malonyl-[acp] methyl ester <=> 3-Ketoglutaryl-[acp] methyl ester. Reaction R10115.
Step 3: 3-Ketoglutaryl-[acp] methyl ester <=> 3-Hydroxyglutaryl-[acp] methyl ester. 3-Ketoglutaryl-[acp] methyl ester + NADPH + H+ <=> 3-Hydroxyglutaryl-[acp] methyl ester + NADP+ (R10116, EC 1.1.1.100). Catalysed by 3-oxoacyl-[acyl-carrier protein] reductase: AX27061_3937, AX27061_4275, AX27061_5637.
Step 4: 3-Hydroxyglutaryl-[acp] methyl ester <=> Enoylglutaryl-[acp] methyl ester. 3-Hydroxyglutaryl-[acp] methyl ester <=> Enoylglutaryl-[acp] methyl ester + H2O (R10117, EC 4.2.1.59). Catalysed by 3-hydroxyacyl-[acyl-carrier-protein] dehydratase: AX27061_2502.
Step 5: Enoylglutaryl-[acp] methyl ester <=> Glutaryl-[acp] methyl ester. Reaction R10118.
Step 6: Glutaryl-[acp] methyl ester <=> 3-Ketopimeloyl-[acp] methyl ester. Reaction R10119.
Step 7: 3-Ketopimeloyl-[acp] methyl ester <=> 3-Hydroxypimeloyl-[acp] methyl ester. 3-Ketopimeloyl-[acp] methyl ester + NADPH + H+ <=> 3-Hydroxypimeloyl-[acp] methyl ester + NADP+ (R10120, EC 1.1.1.100). Catalysed by 3-oxoacyl-[acyl-carrier protein] reductase: AX27061_3937, AX27061_4275, AX27061_5637.
Step 8: 3-Hydroxypimeloyl-[acp] methyl ester <=> Enoylpimeloyl-[acp] methyl ester. 3-Hydroxypimeloyl-[acp] methyl ester <=> Enoylpimeloyl-[acp] methyl ester + H2O (R10121, EC 4.2.1.59). Catalysed by 3-hydroxyacyl-[acyl-carrier-protein] dehydratase: AX27061_2502.
Step 9: Enoylpimeloyl-[acp] methyl ester <=> Pimeloyl-[acyl-carrier protein] methyl ester. Reaction R10122.
Step 10: Pimeloyl-[acyl-carrier protein] methyl ester <=> Pimeloyl-[acyl-carrier protein]. Pimeloyl-[acyl-carrier protein] methyl ester + H2O <=> Pimeloyl-[acyl-carrier protein] + Methanol (R09725, EC 3.1.1.85). Catalysed by pimeloyl-[acyl-carrier protein] methyl ester esterase: AX27061_4590.

## Lysine biosynthesis, succinyl-DAP pathway, aspartate => lysine (module M00016, complete in this genome)
Step 1: L-Aspartate <=> 4-Phospho-L-aspartate. Reaction R00480.
Step 2: 4-Phospho-L-aspartate <=> L-Aspartate 4-semialdehyde. Reaction R02291.
Step 3: L-Aspartate 4-semialdehyde <=> (2S,4S)-4-Hydroxy-2,3,4,5-tetrahydrodipicolinate. L-Aspartate 4-semialdehyde + Pyruvate <=> (2S,4S)-4-Hydroxy-2,3,4,5-tetrahydrodipicolinate + H2O (R10147, EC 4.3.3.7). Catalysed by 4-hydroxy-tetrahydrodipicolinate synthase: AX27061_5201, AX27061_5941.
Step 4: (2S,4S)-4-Hydroxy-2,3,4,5-tetrahydrodipicolinate <=> 2,3,4,5-Tetrahydrodipicolinate. Reaction R04198 or R04199.
Step 5: 2,3,4,5-Tetrahydrodipicolinate <=> N-Succinyl-2-L-amino-6-oxoheptanedioate. Reaction R04365.
